Lactobacillus oris DSM 4864 (Tjmoutinho/Lactobacillus), a genome-scale metabolic model of Limosilactobacillus oris DSM 4864: subsystems with one or two reactions
The model file names no subsystems; reactions are grouped by the subsystem or pathway that their identifiers have in BiGG, VMH, KEGG or MetaCyc, so a group may be only a fragment of its pathway.

1. Isochorismate pyruvate-hydrolase, EC 3.3.2.1
   H2O + Isochorismate → Pyruvate + 2,3-Dihydroxy-2,3-dihydrobenzoate  (cytosol)
   Genes: 1423779_._3_._peg_._1552
Subsystem: Biosynthesis of siderophore group nonribosomal peptides

1. (S)-3-Hydroxybutanoyl-CoA:NADP+ oxidoreductase, EC 1.1.1.157
   NADP + (S)-3-Hydroxybutyryl-CoA ⇌ NADPH + H+ + Acetoacetyl-CoA  (cytosol)
   Genes: 1423779_._3_._peg_._1802 or 1423779_._3_._peg_._1802
2. 4-Carboxymuconolactone carboxy-lyase, EC 4.1.1.44
   H+ + 4-Carboxymuconolactone → CO2 + 3-oxoadipate-enol-lactone  (cytosol)
   Genes: 1423779_._3_._peg_._110 or 1423779_._3_._peg_._69
Subsystem: Benzoate degradation

1. trans-2-Methyl-5-isopropylhexa-2,5-dienal dehydrogenase, EC 1.2.1.-
   H2O + NAD + trans-2-Methyl-5-isopropylhexa-2,5-dienal ⇌ NADH + 2 H+ + trans-2-Methyl-5-isopropylhexa-2,5-dienoic acid  (cytosol)
   Genes: 1423779_._3_._peg_._1383
2. cis-2-Methyl-5-isopropylhexa-2,5-dienal dehydrogenase, EC 1.2.1.-
   H2O + NAD + cis-2-Methyl-5-isopropylhexa-2,5-dienal ⇌ NADH + 2 H+ + cis-2-Methyl-5-isopropylhexa-2,5-dienoic acid  (cytosol)
   Genes: 1423779_._3_._peg_._1383
Subsystem: Limonene and pinene degradation

1. D-arabino-hex-3-ulose-6-phosphate isomerase, EC 5.3.1.27
   D-arabino-6-Phospho-hex-3-ulose ⇌ D-fructose-6-phosphate  (cytosol)
   Genes: 1423779_._3_._peg_._521
2. ATP:D-fructose-6-phosphate 1-phosphotransferase, EC 2.7.1.11
   ATP + D-fructose-6-phosphate ⇌ ADP + H+ + D-fructose-1,6-bisphosphate  (cytosol)
   Genes: 1423779_._3_._peg_._1179 or 1423779_._3_._peg_._1682
Subsystem: Methane metabolism

1. diphosphate phosphohydrolase, EC 3.6.1.1
   H2O + PPi → 2 Phosphate + H+  (cytosol)
   Genes: 1423779_._3_._peg_._224
Subsystem: (aminomethyl)phosphonate degradation

1. CTP:ethanolamine-phosphate cytidylyltransferase, EC 2.7.7.14
   CTP + Ciliatine ⇌ PPi + H+ + CMPciliatine  (cytosol)
   Genes: 1423779_._3_._peg_._1861
Subsystem: Phosphonate and phosphinate metabolism

1. galactarate hydro-lyase (5-dehydro-4-deoxy-D-glucarate-forming), EC 4.2.1.42
   D-Mucic acid → H2O + 5-Dehydro-4-deoxy-D-glucarate  (cytosol)
   Genes: 1423779_._3_._peg_._349
2. rxn07493, EC 2.7.7.-, 2.7.7.69
   Phosphate + H+ + GDP-L-galactose ⇌ GDP + L-Galactose 1-phosphate  (cytosol)
   Genes: 1423779_._3_._peg_._243
Subsystem: Ascorbate and aldarate metabolism

1. 1D-myo-Inositol 1-phosphate phosphohydrolase, EC 3.1.3.25
   H2O + Inositol 1-phosphate → Phosphate + L-Inositol  (cytosol)
   Genes: 1423779_._3_._peg_._1421
2. 1D-myo-Inositol 4-phosphate phosphohydrolase, EC 3.1.3.25
   H2O + Inositol 4-phosphate → Phosphate + L-Inositol  (cytosol)
   Genes: 1423779_._3_._peg_._1421
Subsystem: Inositol phosphate metabolism

1. N-(D-1-carboxyethyl)-beta-alanine:NAD+ oxidoreductase (beta-alanine-forming), EC 1.5.1.26
   H2O + NAD + beta-Alanopine ⇌ NADH + Pyruvate + H+ + beta-Alanine  (cytosol)
   Genes: 1423779_._3_._peg_._240
Subsystem: pyruvate fermentation to opines

1. L-Citrulline N5-carbamoyldihydrolase, EC 3.5.1.20
   H2O + 2 H+ + Citrulline ⇌ CO2 + NH3 + Ornithine  (cytosol)
   Genes: 1423779_._3_._peg_._279 or 1423779_._3_._peg_._444
Subsystem: L-proline biosynthesis II (from arginine)

1. rxn07312, EC 2.1.1.41
   S-Adenosyl-L-methionine + Cycloartenol ⇌ S-Adenosyl-homocysteine + H+ + 24-Methylenecycloartanol  (cytosol)
   Genes: 1423779_._3_._peg_._241
2. S-Adenosyl-L-methionine:zymosterol C-methyltransferase, EC 2.1.1.41
   S-Adenosyl-L-methionine + Zymosterol ⇌ S-Adenosyl-homocysteine + H+ + Fecosterol  (cytosol)
   Genes: 1423779_._3_._peg_._241
Subsystem: Steroid biosynthesis

1. (R)-2-Methylmalate hydro-lyase, EC 4.2.1.35
   D-Citramalate ⇌ H2O + Citraconate  (cytosol)
   Genes: 1423779_._3_._peg_._501
2. rxn02751
   H2O + Citraconate ⇌ D-erythro-3-Methylmalate  (cytosol)
   Genes: 1423779_._3_._peg_._501
Subsystem: Valine, leucine and isoleucine biosynthesis

1. sucrose:sucrose 1'-beta-D-fructosyltransferase, EC 2.4.1.99
   2 Sucrose ⇌ D-Glucose + 1F-beta-D-Fructosylsucrose  (cytosol)
   Genes: 1423779_._3_._peg_._486
Subsystem: fructan biosynthesis

1. glycerol transport in/out via diffusion reversible
   Glycerol [cytosol] ⇌ Glycerol [extracellular]
   Genes: 1423779_._3_._peg_._1439
Subsystem: glycerol degradation I

1. ATP:3'-dephospho-CoA 5-triphosphoribosyltransferase, EC 2.4.2.52, 2.7.8.25
   ATP + Dephospho-CoA ⇌ Adenine + 2'-(5''-triphosphoribosyl)-3'-dephospho-CoA  (cytosol)
   Genes: 1423779_._3_._peg_._923
Subsystem: citrate lyase activation

1. rxn03762, EC 2.5.1.66
   L-Arginine + Glyceraldehyde3-phosphate ⇌ Phosphate + H+ + L-N2-(2-Carboxyethyl)arginine  (cytosol)
   Genes: 1423779_._3_._peg_._579 or 1423779_._3_._peg_._911
Subsystem: Clavulanic acid biosynthesis

1. Acylamide aminohydrolase, EC 3.5.1.4
   H2O + Benzamide → NH3 + Benzoate  (cytosol)
   Genes: 1423779_._3_._peg_._828
Subsystem: Aminobenzoate degradation

1. (S)-3-Hydroxybutanoyl-CoA:NADP+ oxidoreductase, EC 1.1.1.157, 1.1.1.36
   NADP + 3-Hydroxybutanoyl-CoA ⇌ NADPH + 2 H+ + Acetoacetyl-CoA  (cytosol)
   Genes: 1423779_._3_._peg_._1802
Subsystem: acetyl-CoA fermentation to butanoate II

1. acetyl-CoA:acetoacetyl-CoA C-acetyltransferase (thioester-hydrolysing, carboxymethyl-forming), EC 2.3.3.10, 4.1.3.5
   H2O + Acetyl-CoA + Acetoacetyl-CoA → CoA + H+ + HMG-CoA  (cytosol)
   Genes: 1423779_._3_._peg_._1477
Subsystem: Synthesis and degradation of ketone bodies

1. D-glucose transport in via proton symport
   D-Glucose [extracellular] + H+ [extracellular] ⇌ D-Glucose [cytosol] + H+ [cytosol]
   Genes: 1423779_._3_._peg_._1828
Subsystem: 1,3-propanediol biosynthesis (engineered)

1. rxn07261, EC 2.7.8.1
   CMP + 2 H+ + Plasmenylethanolamine ⇌ CDPethanolamine + 1-Alkenyl-2-acylglycerol  (cytosol)
   Genes: 1423779_._3_._peg_._635
2. CDPethanolamine:1-alkyl-2-acylglycerol ethanolaminephosphotransferase, EC 2.7.8.1
   CDPethanolamine + 1-Alkyl-2-acylglycerol ⇌ CMP + 2 H+ + 1-Alkyl-2-acylglycerophosphoethanolamine  (cytosol)
   Genes: 1423779_._3_._peg_._635
Subsystem: Ether lipid metabolism

1. ATP:lipoate adenylyltransferase, EC 2.7.7.63
   ATP + Lipoate ⇌ PPi + Lipoyl-AMP  (cytosol)
   Genes: 1423779_._3_._peg_._301
Subsystem: Lipoic acid metabolism

1. UDP galactose:undecaprenyl-phosphate galactose phosphotransferase, EC 2.7.8.6
   UDP-galactose + Undecaprenylphosphate ⇌ UMP + alpha-D-Galactosyl-diphosphoundecaprenol  (cytosol)
   Genes: 1423779_._3_._peg_._371
Subsystem: succinoglycan biosynthesis

1. rxn03921, EC 1.2.1.-
   H2O + NAD + 1-Hydroxy-2-naphthaldehyde ⇌ NADH + 2 H+ + 1-Hydroxy-2-naphthoate  (cytosol)
   Genes: 1423779_._3_._peg_._1383
2. 2-formylbenzoate:NAD+ oxidoreductase, EC 1.2.1.78
   H2O + NAD + o-Formylbenzoic acid ⇌ NADH + 2 H+ + Phthalate  (cytosol)
   Genes: 1423779_._3_._peg_._1383
Subsystem: Polycyclic aromatic hydrocarbon degradation

1. 6-Amino-2-oxohexanoate cyclation
   2-Oxo-6-aminocaproate → H2O + H+ + delta1-Piperideine-2-carboxylate  (cytosol)
2. N2-(D-1-carboxylethyl)-L-lysine:NADP+ oxidoreductase (L-lysine-forming), EC 1.5.1.16
   H2O + NADP + Lysopine ⇌ NADPH + Pyruvate + L-Lysine + H+  (cytosol)
   Genes: 1423779_._3_._peg_._827
Subsystem: Lysine degradation

1. trans-3-Chloro-2-propene-1-ol:NAD+ oxidoreductase, EC 1.1.1.1
   NAD + trans-3-Chloro-2-propene-1-ol ⇌ NADH + H+ + 3-Chloroallyl aldehyde  (cytosol)
   Genes: 1423779_._3_._peg_._1059 or 1423779_._3_._peg_._422 or 1423779_._3_._peg_._564 or 1423779_._3_._peg_._805 or 1423779_._3_._peg_._85 or 1423779_._3_._peg_._977
2. cis-3-Chloro-2-propene-1-ol:NAD+ oxidoreductase, EC 1.1.1.1
   NAD + cis-3-Chloro-2-propene-1-ol ⇌ NADH + H+ + cis-3-Chloroallyl aldehyde  (cytosol)
   Genes: 1423779_._3_._peg_._1059 or 1423779_._3_._peg_._422 or 1423779_._3_._peg_._564 or 1423779_._3_._peg_._805 or 1423779_._3_._peg_._85 or 1423779_._3_._peg_._977
Subsystem: Chloroalkane and chloroalkene degradation

1. S-Adenosyl-L-methionine:5,7,4'-trihydroxyflavone 4'-O-methyltransferase, EC 2.1.1.75
   S-Adenosyl-L-methionine + Apigenin ⇌ S-Adenosyl-homocysteine + H+ + Acacetin  (cytosol)
   Genes: 1423779_._3_._peg_._1759
Subsystem: Flavone and flavonol biosynthesis

1. Farnesyl diphosphate:Isopentenyl diphosphate farnesyl cistransferase, EC 2.5.1.-
   Isopentenyldiphosphate + Farnesyldiphosphate → PPi + H+ + trans,trans,cis-Geranylgeranyl diphosphate  (cytosol)
   Genes: 1423779_._3_._peg_._1465
Subsystem: rubber biosynthesis

1. nitrite:NADP+ oxidoreductase, EC 1.7.1.2, 1.7.1.3
   H2O + NADP + Nitrite ⇌ NADPH + H+ + Nitrate  (cytosol)
   Genes: 1423779_._3_._peg_._1718
Subsystem: Nitrogen metabolism

1. dimethylallyl-diphosphate:leachianone-G 2''-dimethylallyltransferase, EC 2.5.1.71
   DMAPP + Leachianone G ⇌ PPi + H+ + Sophoraflavanone G  (cytosol)
   Genes: 1423779_._3_._peg_._1007
Subsystem: sophoraflavanone G biosynthesis

1. rxn11040, EC 1.1.1.343, 1.1.1.44
   NAD + 6-Phospho-D-gluconate ⇌ NADH + CO2 + D-Ribulose5-phosphate  (cytosol)
   Genes: 1423779_._3_._peg_._1211 or 1423779_._3_._peg_._324
Subsystem: heterolactic fermentation

1. F(1)-ATPase, EC 3.6.3.14, 7.1.2.2
   ADP [cytosol] + Phosphate [cytosol] + 4 H+ [extracellular] ⇌ H2O [cytosol] + ATP [cytosol] + 3 H+ [cytosol]
   Genes: 1423779_._3_._peg_._913 and 1423779_._3_._peg_._914 and 1423779_._3_._peg_._915 and 1423779_._3_._peg_._916 and 1423779_._3_._peg_._917
Subsystem: ATP biosynthesis

1. D-fructose-6-phosphate D-erythrose-4-phosphate-lyase (adding phosphate; acetyl-phosphate-forming), EC 4.1.2.22
   Phosphate + D-fructose-6-phosphate → H2O + Acetylphosphate + D-Erythrose4-phosphate  (cytosol)
   Genes: 1423779_._3_._peg_._306
2. D-Fructose 6-phosphate:D-glyceraldehyde-3-phosphate glycolaldehyde transferase, EC 2.2.1.1
   D-fructose-6-phosphate + Glyceraldehyde3-phosphate ⇌ D-Xylulose5-phosphate + D-Erythrose4-phosphate  (cytosol)
   Genes: 1423779_._3_._peg_._1079
Subsystem: Carbon fixation in photosynthetic organisms

1. alanine racemase, EC 5.1.1.1
   L-Alanine ⇌ D-Alanine  (cytosol)
   Genes: 1423779_._3_._peg_._1296 or 1423779_._3_._peg_._489
2. D-AlanineD-Alanine ligase (ADP-forming), EC 6.3.2.4
   ATP + 2 D-Alanine → ADP + Phosphate + H+ + Ala-Ala  (cytosol)
Subsystem: D-Alanine metabolism

1. (S)-malate hydro-lyase (fumarate-forming), EC 4.2.1.2
   L-Malate ⇌ H2O + Fumarate  (cytosol)
   Genes: 1423779_._3_._peg_._418
Subsystem: Citrate cycle (TCA cycle)

1. CTP:3-deoxy-D-manno-octulosonate cytidylyltransferase, EC 2.7.7.38
   CTP + KDO → PPi + H+ + CMP-KDO  (cytosol)
   Genes: 1423779_._3_._peg_._1464
Subsystem: Lipopolysaccharide biosynthesis

1. D-lactate dehydrogenase, EC 1.1.-.-, 1.1.2.4, 1.1.5.-
   D-Lactate + Ubiquinone-8 → Pyruvate + Ubiquinol-8  (cytosol)
   Genes: 1423779_._3_._peg_._1019 or 1423779_._3_._peg_._1345 or 1423779_._3_._peg_._1693
Subsystem: superpathway of methylglyoxal degradation

1. dihydronicotinamide adenine dinucleotide-coenzyme Q reductase, EC 1.6.5.2, 1.6.5.3, 1.6.5.9
   NADH + H+ + Ubiquinone-8 → NAD + Ubiquinol-8  (cytosol)
   Genes: 1423779_._3_._peg_._801
Subsystem: aerobic respiration I (cytochrome c)

1. 2'-hydroxybiphenyl-2-sulfinate sulfohydrolase, EC 3.13.1.3
   H2O + 2'-Hydroxybiphenyl-2-sulfinate ⇌ Sulfite + 2-Biphenylol  (cytosol)
   Genes: 1423779_._3_._peg_._217
Subsystem: dibenzothiophene desulfurization

1. 3-Ketolactose galactohydrolase, EC 3.2.1.23
   H2O + 3-Ketolactose ⇌ beta-D-Glucose + 3-Keto-beta-D-galactose  (cytosol)
   Genes: 1423779_._3_._peg_._527
Subsystem: lactose degradation II

1. (3S)-3-Hydroxyacyl-CoA:NAD+ oxidoreductase, EC 1.1.1.35
   NAD + (Hydroxymethylphenyl)succinyl-CoA ⇌ NADH + H+ + Benzoylsuccinyl-CoA  (cytosol)
   Genes: 1423779_._3_._peg_._1802
Subsystem: Toluene degradation

1. violaxanthin-neoxanthin isomerase (epoxide-opening), EC 5.3.99.9
   Violaxanthin ⇌ Neoxanthin  (cytosol)
   Genes: 1423779_._3_._peg_._1512 or 1423779_._3_._peg_._775
2. violaxanthin-neoxanthin isomerase (epoxide-opening), EC 5.3.99.9
   9'-cis-Neoxanthin ⇌ 9-cis-Violaxanthin  (cytosol)
   Genes: 1423779_._3_._peg_._1512 or 1423779_._3_._peg_._775
Subsystem: Carotenoid biosynthesis

1. (Z)-phenylacetaldehyde-oxime hydro-lyase, EC 4.99.1.7
   (Z)-Phenylacetaldehyde oxime ⇌ H2O + Benzyl cyanide  (cytosol)
   Genes: 1423779_._3_._peg_._1296
Subsystem: Cyanoamino acid metabolism

1. Trichloroethanol:NAD+ oxidoreductase, EC 1.1.1.1
   NADH + H+ + Chloral hydrate ⇌ H2O + NAD + Trichloroethanol  (cytosol)
   Genes: 1423779_._3_._peg_._1059 or 1423779_._3_._peg_._422 or 1423779_._3_._peg_._564 or 1423779_._3_._peg_._805 or 1423779_._3_._peg_._85 or 1423779_._3_._peg_._977
Subsystem: Metabolism of xenobiotics by cytochrome P450

1. CMP-N-acetylneuraminate:alpha-N-acetylneuraminyl-2,3-beta-D-galactoside alpha-2,8-N-acetylneuraminyltransferase, EC 2.4.99.8
   CMP-N-acetylneuraminate + GM3 ⇌ CMP + H+ + GD3  (cytosol)
   Genes: 1423779_._3_._peg_._1643
2. D-Galactosyl-N-acetyl-D-galactosaminyl-(N-acetylneuraminyl)-D- galactosyl-D-glucosylceramide galactohydrolase, EC 3.2.1.23
   H2O + GM1 ⇌ Galactose + GM2  (cytosol)
   Genes: 1423779_._3_._peg_._527
Subsystem: Glycosphingolipid biosynthesis - ganglio series

1. rxn04658, EC 1.2.1.-
   NADPH + H+ + N2-Acetyl-L-aminoadipyl-delta-phosphate → NADP + Phosphate + N2-Acetyl-L-aminoadipate semialdehyde  (cytosol)
   Genes: 1423779_._3_._peg_._1383
Subsystem: L-lysine biosynthesis V

1. 5-fluorouridine monophosphate:diphosphate phospho-alpha-D-ribosyl-transferase, EC 2.4.2.10
   PRPP + 5-FU ⇌ PPi + 5-Fluorouridine monophosphate  (cytosol)
   Genes: 1423779_._3_._peg_._1784
2. 5'-deoxy-5-fluorocytidine aminohydrolase, EC 3.5.4.5
   H2O + H+ + 5'-Deoxy-5-fluorocytidine ⇌ NH3 + Doxifluridine  (cytosol)
   Genes: 1423779_._3_._peg_._1557 or 1423779_._3_._peg_._1640
Subsystem: Drug metabolism - other enzymes

1. AMID5, EC 3.5.1.4
   H2O + Acrylamide → NH3 + Acrylate  (cytosol)
   Genes: 1423779_._3_._peg_._828
Subsystem: Styrene degradation

1. methyloxaloacetate carboxy-lyase (2-oxobutanoate-forming), EC 4.1.1.3
   CO2 + 2-Oxobutyrate ⇌ H+ + Methyloxaloacetate  (cytosol)
   Genes: 1423779_._3_._peg_._12
Subsystem: C5-Branched dibasic acid metabolism

1. 3,4-Dihydroxyphenylethyleneglycol:NAD+ oxidoreductase, EC 1.1.1.1
   NAD + 3,4-Dihydroxyphenylethyleneglycol ⇌ NADH + H+ + 3,4-Dihydroxymandelaldehyde  (cytosol)
   Genes: 1423779_._3_._peg_._1059 or 1423779_._3_._peg_._422 or 1423779_._3_._peg_._564 or 1423779_._3_._peg_._805 or 1423779_._3_._peg_._85 or 1423779_._3_._peg_._977
Subsystem: Tyrosine metabolism

1. ATP:Sedoheptulose 7-phosphate 1-phosphotransferase, EC 2.7.1.11
   ATP + Sedoheptulose7-phosphate ⇌ ADP + H+ + Sedoheptulose 1,7-bisphosphate  (cytosol)
   Genes: 1423779_._3_._peg_._1179 or 1423779_._3_._peg_._1682
Subsystem: sedoheptulose bisphosphate bypass

1. D-glucose-6-phosphate:NADP+ 1-oxidoreductase, EC 1.1.1.363, 1.1.1.49
   NADP + D-glucose-6-phosphate ⇌ NADPH + H+ + 6-phospho-D-glucono-1-5-lactone  (cytosol)
   Genes: 1423779_._3_._peg_._323
Subsystem: pentose phosphate pathway (oxidative branch) I

1. S-adenosyl-L-methionine:S-adenosyl-L-methionine 3-amino-3-carboxypropyltransferase, EC 2.5.1.43
   3 S-Adenosyl-L-methionine ⇌ 4 H+ + 3 5-Methylthioadenosine + Nicotianamine  (cytosol)
   Genes: 1423779_._3_._peg_._57
Subsystem: 2'-deoxymugineic acid phytosiderophore biosynthesis

1. D-Arabinonate hydro-lyase, EC 4.2.1.5
   D-Arabinonate ⇌ H2O + 2-Dehydro-3-deoxy-D-xylonate  (cytosol)
   Genes: 1423779_._3_._peg_._39
Subsystem: superpathway of pentose and pentitol degradation

1. UDP-N-acetyl-D-mannosamine:N-acetyl-beta-D-glucosaminyldiphosphoundecaprenol beta-1,4-N-acetylmannosaminyltransferase, EC 2.4.1.187
   UDP-N-acetyl-D-mannosamine + Undecaprenyl diphospho N-acetyl-glucosamine → UDP + N-Acetyl-beta-D-mannosaminyl-1,4-N-acetyl-D- glucosaminyldiphosphoundecaprenol  (cytosol)
Subsystem: poly(ribitol phosphate) wall teichoic acid biosynthesis I (B. subtilis)

1. FabH, EC 2.3.1.180
   CoA + CO2 + Acetoacetyl-ACP → Acetyl-CoA + Malonyl-acyl-carrierprotein-  (cytosol)
2. fatty-acyl-ACP hydrolase, EC 3.1.2.14
   ocdca + ACP → H2O + Octadecanoyl-ACP  (cytosol)
Subsystem: Fatty acid biosynthesis

1. UDP-N-acetyl-D-glucosamine:undecaprenyl-phosphate N-acetyl-D-glucosamine phosphotransferase, EC 2.7.8.33
   UDP-N-acetylglucosamine + Undecaprenylphosphate → UMP + Undecaprenyl diphospho N-acetyl-glucosamine  (cytosol)
Subsystem: enterobacterial common antigen biosynthesis

1. L-homocysteine hydrogen-sulfide-lyase (deaminating; 2-oxobutanoate-forming), EC 4.4.1.2
   H2O + Homocysteine → NH3 + H+ + 2-Oxobutyrate + H2S  (cytosol)
Subsystem: Sulfur metabolism

1. 1,4-dihydroxy-2-naphthoate octaprenyltransferase, EC 2.5.1.74
   1-4-Dihydroxy-2-naphthoate + Farnesylfarnesylgeraniol → CO2 + PPi + 2-Demethylmenaquinol 8  (cytosol)
2. S-adenosylmethione:2-demthylmenaquinole methyltransferase (menaquinone 8), EC 2.1.1.163
   S-Adenosyl-L-methionine + 2-Demethylmenaquinol 8 → S-Adenosyl-homocysteine + H+ + Menaquinol 8  (cytosol)
Subsystem: superpathway of chorismate metabolism